Pyruvate metabolism in an organism or community that the file does not name
Subsystem of GCF_009874205.1 (pascalaldo/bigg_models_data), a genome-scale metabolic model of an organism or community that the file does not name. It holds 13 reactions and 26 genes.
The model file names no subsystems; reactions are grouped by the subsystem or pathway that their identifiers have in BiGG, VMH, KEGG or MetaCyc, so a group may be only a fragment of its pathway.

1. Acetate kinase, EC 2.7.2.1, 2.7.2.15
   Acetate + ATP ⇌ Acetyl phosphate + ADP  (cytosol)
   Genes: CLOINNGCF_009874205_00505
   Rhea 11352, 11353; KEGG R00315; MetaNetX MNXR95269

2. Phosphotransacetylase, EC 2.3.1.8
   Acetyl-CoA + Phosphate ⇌ Acetyl phosphate + CoA  (cytosol)
   Genes: CLOINNGCF_009874205_01030
   Rhea 19521, 19522; KEGG R00230; MetaNetX MNXR103319

3. Lactate racemase, EC 5.1.2.1
   L-Lactate ⇌ D-Lactate  (cytosol)
   Genes: CLOINNGCF_009874205_21280
   Rhea 10960, 10961; KEGG R01450; MetaNetX MNXR101281

4. D-lactate dehydrogenase, EC 1.1.1.28
   D-Lactate + NAD+ ⇌ H+ + NADH + Pyruvate  (cytosol)
   Genes: CLOINNGCF_009874205_04870 or CLOINNGCF_009874205_06695
   Rhea 16369, 16370; KEGG R00704; MetaNetX MNXR101037

5. Pyruvate formate lyase, EC 2.3.1.54
   CoA + Pyruvate → Acetyl-CoA + Formate  (cytosol)
   Genes: CLOINNGCF_009874205_17235 or CLOINNGCF_009874205_18065 or CLOINNGCF_009874205_21965 or CLOINNGCF_009874205_21970 or (CLOINNGCF_009874205_03020 and CLOINNGCF_009874205_18070) or (CLOINNGCF_009874205_06315 and CLOINNGCF_009874205_06325) or (CLOINNGCF_009874205_13740 and CLOINNGCF_009874205_17240) or (CLOINNGCF_009874205_17235 and CLOINNGCF_009874205_18070)
   Rhea 11844, 11845; KEGG R00212; MetaNetX MNXR102514

6. Acetaldehyde dehydrogenase (acetylating), EC 1.2.1.10
   Acetaldehyde + CoA + NAD+ ⇌ Acetyl-CoA + H+ + NADH  (cytosol)
   Genes: CLOINNGCF_009874205_03705 or CLOINNGCF_009874205_10150
   Rhea 23288, 23289; KEGG R00228; MetaNetX MNXR95210

7. Sodium transport out via ABC system, EC 3.6.3.15, 3.6.3.7
   ATP [cytosol] + H2O [cytosol] + Sodium [cytosol] → ADP [cytosol] + H+ [cytosol] + Sodium [extracellular space] + Phosphate [cytosol]
   Genes: CLOINNGCF_009874205_08930 or (CLOINNGCF_009874205_08180 and CLOINNGCF_009874205_08185 and CLOINNGCF_009874205_08190)
   Rhea 14633, 14634; MetaNetX MNXR101802

8. Oxaloacetate decarboxylase, EC 1.1.1.38, 1.1.1.40, 4.1.1.3
   H+ + Oxaloacetate → CO2 + Pyruvate  (cytosol)
   Genes: CLOINNGCF_009874205_19195
   Rhea 15641, 15642; KEGG R00217; MetaNetX MNXR102097

9. PANO
   H2O + Methylglyoxal + NAD+ → 2 H+ + NADH + Pyruvate  (cytosol)
   Genes: CLOINNGCF_009874205_19610

10. Alcohol dehydrogenase  reverse rxn  acetaldehyde   ethanol, EC 1.1.1.1, 1.1.1.71
   Acetaldehyde + H+ + NADH ⇌ Ethanol + NAD+  (cytosol)
   Genes: CLOINNGCF_009874205_03705
   Rhea 25290, 25291; KEGG R00754; MetaNetX MNXR95725

11. Alcohol dehydrogenase (ethanol), EC 1.1.1.1, 1.1.1.71
   Ethanol + NAD+ ⇌ Acetaldehyde + H+ + NADH  (cytosol)
   Genes: CLOINNGCF_009874205_10150
   Rhea 25290, 25291; KEGG R00754; MetaNetX MNXR95725

12. MLG
   Reduced glutathione + H+ + Methylglyoxal → S-lactoyl-glutathione  (cytosol)
   Genes: CLOINNGCF_009874205_08415 or CLOINNGCF_009874205_09775

13. SLGH
   H2O + S-lactoyl-glutathione → Reduced glutathione + 2 H+ + D-Lactate  (cytosol)
   Genes: CLOINNGCF_009874205_14840

Genes: CLOINNGCF_009874205_03705, CLOINNGCF_009874205_10150, CLOINNGCF_009874205_00505, CLOINNGCF_009874205_04870, CLOINNGCF_009874205_06695, CLOINNGCF_009874205_21280, CLOINNGCF_009874205_08415, CLOINNGCF_009874205_09775, CLOINNGCF_009874205_08930, CLOINNGCF_009874205_08180, CLOINNGCF_009874205_08185, CLOINNGCF_009874205_08190, CLOINNGCF_009874205_19195, CLOINNGCF_009874205_19610, CLOINNGCF_009874205_17235, CLOINNGCF_009874205_18065, CLOINNGCF_009874205_21965, CLOINNGCF_009874205_21970, CLOINNGCF_009874205_03020, CLOINNGCF_009874205_18070, CLOINNGCF_009874205_06315, CLOINNGCF_009874205_06325, CLOINNGCF_009874205_13740, CLOINNGCF_009874205_17240, CLOINNGCF_009874205_01030, CLOINNGCF_009874205_14840